L-aspartate degradation II in an organism or community that the file does not name
Subsystem of filtered-Reactions.tbl (DriesClose/Validation-PaRMMoSaHN), a genome-scale metabolic model of an organism or community that the file does not name. It holds 7 reactions and 2 genes.

reaction | equation | compartment | EC | gene rule | PMID
L-Aspartate:2-oxoglutarate aminotransferase | 2-Oxoglutarate + L-Aspartate <-> L-Glutamate + Oxaloacetate | cytosol | 2.6.1.1 | OCPOBL_02380 or OCPOBL_04985 | -
L-Phenylalanine:2-oxoglutarate aminotransferase | 2-Oxoglutarate + L-Phenylalanine <-> L-Glutamate + Phenylpyruvate | cytosol | 2.6.1.1, 2.6.1.57, 2.6.1.27 | OCPOBL_02380 or OCPOBL_04985 | -
L-Tyrosine:2-oxoglutarate aminotransferase | 2-Oxoglutarate + L-Tyrosine <-> L-Glutamate + p-hydroxyphenylpyruvate | cytosol | 2.6.1.1 | OCPOBL_02380 or OCPOBL_04985 | -
L-Cysteine:2-oxoglutarate aminotransferase | 2-Oxoglutarate + L-Cysteine <-> L-Glutamate + Mercaptopyruvate | cytosol | 2.6.1.1 | OCPOBL_02380 or OCPOBL_04985 | -
L-Cysteate:2-oxoglutarate aminotransferase | 2-Oxoglutarate + L-Cysteate <-> L-Glutamate + 3-Sulfopyruvate | cytosol | 2.6.1.1 | OCPOBL_02380 or OCPOBL_04985 | -
3-Sulfino-L-alanine:2-oxoglutarate aminotransferase | 2-Oxoglutarate + 3-Sulfinoalanine <-> L-Glutamate + 3-Sulfinopyruvate | cytosol | 2.6.1.1 | OCPOBL_02380 or OCPOBL_04985 | -
L-erythro-4-Hydroxyglutamate:2-oxoglutarate aminotransferase | 2-Oxoglutarate + (2S,4R)-2-amino-4-hydroxypentanedioate <-> L-Glutamate + (2R)-2-hydroxy-4-oxopentanedioate | cytosol | 2.6.1.1 | OCPOBL_02380 or OCPOBL_04985 | -